E. coli iJR904 (bioasp/meneco-pp): Membrane Lipid Metabolism
Organism: an organism or community that the file does not name
36 reactions.
The model file names no subsystems; reactions are grouped by the subsystem or pathway that their identifiers have in BiGG, VMH, KEGG or MetaCyc, so a group may be only a fragment of its pathway.

1. Acetyl-CoA acyltransferase (hexadecanoyl-CoA), (r)
   3oodcoa + CoA <=> Palmitoyl-CoA (n-C16:0CoA) + Acetyl-CoA  (cytosol)

2. Acetyl-CoA C-acetyltransferase, EC 2.3.1.9
   2 Acetyl-CoA <=> CoA + Acetoacetyl-CoA  (cytosol)

3. 3-hydroxyacyl-CoA dehydrogenase (acetoacetyl-CoA), EC 1.1.1.35
   Acetoacetyl-CoA + H+ + NADH <=> NAD+ + (S)-3-Hydroxybutanoyl-CoA  (cytosol)

4. Acetyl-CoA C-acyltransferase (butanoyl-CoA) (r), EC 2.3.1.16, 2.3.1.9
   Acetyl-CoA + Butanoyl-CoA <=> CoA + 3-Oxohexanoyl-CoA  (cytosol)

5. 3-hydroxyacyl-CoA dehydrogenase (3-oxohexanoyl-CoA), EC 1.1.1.211, 1.1.1.35
   3-Oxohexanoyl-CoA + H+ + NADH <=> NAD+ + (S)-3-Hydroxyhexanoyl-CoA  (cytosol)

6. 3-hydroxyacyl-CoA dehydratase (3-hydroxyhexanoyl-CoA), EC 4.2.1.17, 4.2.1.74
   (S)-3-Hydroxyhexanoyl-CoA <=> H2O + Trans-Hex-2-enoyl-CoA  (cytosol)

7. Acyl-CoA dehydrogenase (hexanoyl-CoA), EC 1.3.99.3
   FAD + Hexanoyl-CoA (n-C6:0CoA) <=> FADH2 + Trans-Hex-2-enoyl-CoA  (cytosol)

8. Acetyl-CoA C-acyltransferase (hexanoyl-CoA) (r), EC 2.3.1.9
   Acetyl-CoA + Hexanoyl-CoA (n-C6:0CoA) <=> 3-Oxooctanoyl-CoA + CoA  (cytosol)

9. 3-hydroxyacyl-CoA dehydrogenase (3-oxooctanoyl-CoA), EC 1.1.1.211, 1.1.1.35
   3-Oxooctanoyl-CoA + H+ + NADH <=> NAD+ + (S)-3-Hydroxyoctanoyl-CoA  (cytosol)

10. 3-hydroxyacyl-CoA dehydratase (3-hydroxyoctanoyl-CoA), EC 4.2.1.17, 4.2.1.74
   (S)-3-Hydroxyoctanoyl-CoA <=> Trans-Oct-2-enoyl-CoA + H2O  (cytosol)

11. Acyl-CoA dehydrogenase (octanoyl-CoA), EC 1.3.3.6, 1.3.8.7, 1.3.8.8
   FAD + Octanoyl-CoA (n-C8:0CoA) <=> Trans-Oct-2-enoyl-CoA + FADH2  (cytosol)

12. Acetyl-CoA C-acyltransferase (octanoyl-CoA) (r), EC 2.3.1.16, 2.3.1.9
   Acetyl-CoA + Octanoyl-CoA (n-C8:0CoA) <=> 3-Oxodecanoyl-CoA + CoA  (cytosol)

13. Acetyl-CoA C-acyltransferase (decanoyl-CoA) (r), EC 2.3.1.9
   Acetyl-CoA + Decanoyl-CoA (n-C10:0CoA) <=> 3-Oxododecanoyl-CoA + CoA  (cytosol)

14. 3-hydroxyacyl-CoA dehydrogenase (3-oxododecanoyl-CoA), EC 1.1.1.211, 1.1.1.35
   3-Oxododecanoyl-CoA + H+ + NADH <=> NAD+ + (S)-3-Hydroxydodecanoyl-CoA  (cytosol)

15. 3-hydroxyacyl-CoA dehydratase (3-hydroxydodecanoyl-CoA), EC 4.2.1.17, 4.2.1.74
   (S)-3-Hydroxydodecanoyl-CoA <=> H2O + Trans-Dodec-2-enoyl-CoA  (cytosol)

16. Acyl-CoA dehydrogenase (dodecanoyl-CoA), EC 1.3.3.6, 1.3.8.7, 1.3.8.8
   Dodecanoyl-CoA (n-C12:0CoA) + FAD <=> FADH2 + Trans-Dodec-2-enoyl-CoA  (cytosol)

17. Acetyl-CoA C-acyltransferase (dodecanoyl-CoA) (r), EC 2.3.1.16, 2.3.1.9
   Acetyl-CoA + Dodecanoyl-CoA (n-C12:0CoA) <=> 3-Oxotetradecanoyl-CoA + CoA  (cytosol)

18. 3-hydroxyacyl-CoA dehydrogenase (3-oxotetradecanoyl-CoA), EC 1.1.1.211, 1.1.1.35
   3-Oxotetradecanoyl-CoA + H+ + NADH <=> NAD+ + (S)-3-Hydroxytetradecanoyl-CoA  (cytosol)

19. 3-hydroxyacyl-CoA dehydratase (3-hydroxytetradecanoyl-CoA), EC 4.2.1.17, 4.2.1.74
   (S)-3-Hydroxytetradecanoyl-CoA <=> H2O + Trans-Tetradec-2-enoyl-CoA  (cytosol)

20. Acyl-CoA dehydrogenase (tetradecanoyl-CoA), EC 1.3.3.6, 1.3.8.7, 1.3.8.8
   FAD + Tetradecanoyl-CoA (n-C14:0CoA) <=> FADH2 + Trans-Tetradec-2-enoyl-CoA  (cytosol)

21. 3-cis-2-trans-enoyl-CoA isomerase, EC 5.3.3.8
   Tetradecenoyl-CoA (n-C14:1CoA) <=> Trans-Tetradec-2-enoyl-CoA  (cytosol)

22. Acetyl-CoA C-acyltransferase (tetradecanoyl-CoA) (r), EC 2.3.1.155, 2.3.1.16, 2.3.1.9
   Acetyl-CoA + Tetradecanoyl-CoA (n-C14:0CoA) <=> 3-Oxohexadecanoyl-CoA + CoA  (cytosol)

23. 3-hydroxyacyl-CoA dehydrogenase (3-oxohexadecanoyl-CoA), EC 1.1.1.211, 1.1.1.35
   3-Oxohexadecanoyl-CoA + H+ + NADH <=> (S)-3-Hydroxyhexadecanoyl-CoA + NAD+  (cytosol)

24. 3-hydroxyacyl-CoA dehydratase (3-hydroxyhexadecanoyl-CoA), EC 4.2.1.17, 4.2.1.74
   (S)-3-Hydroxyhexadecanoyl-CoA <=> Trans-Hexadec-2-enoyl-CoA + H2O  (cytosol)

25. 3-cis-2-trans-enoyl-CoA isomerase, EC 5.3.3.8
   Hexadecenoyl-CoA (n-C16:1CoA) <=> Trans-Hexadec-2-enoyl-CoA  (cytosol)

26. Acetyl-CoA carboxylase, EC 6.4.1.2
   Acetyl-CoA + ATP C10H12N5O13P3 + Bicarbonate => ADP C10H12N5O10P2 + Malonyl CoA C24H33N7O19P3S + H+ + Phosphate  (cytosol)

27. Malonyl-CoA-ACP transacylase, EC 2.3.1.-, 2.3.1.0, 2.3.1.39
   ACP + Malonyl CoA C24H33N7O19P3S <=> Malonyl-[acyl-carrier protein] + CoA  (cytosol)

28. Beta-ketoacyl-ACP synthase, EC 2.3.1.-, 2.3.1.179, 2.3.1.180
   Acetyl-ACP + H+ + Malonyl-[acyl-carrier protein] => CO2 + ACP + Acetoacetyl-ACP  (cytosol)

29. Beta-ketoacyl-ACP synthase (2), EC 2.3.1.180
   Acetyl-CoA + H+ + Malonyl-[acyl-carrier protein] => CO2 + CoA + Acetoacetyl-ACP  (cytosol)

30. Malonyl-ACP decarboxylase, EC 2.3.1, 4.1.1.87
   H+ + Malonyl-[acyl-carrier protein] => CO2 + Acetyl-ACP  (cytosol)

31. Acyl-CoA dehydrogenase (butanoyl-CoA), EC 1.3.3.6, 1.3.8.1, 1.3.8.7
   Butanoyl-CoA + FAD <=> FADH2 + Crotonoyl-CoA  (cytosol)

32. Acyl-CoA dehydrogenase (decanoyl-CoA), EC 1.3.99.3
   Decanoyl-CoA (n-C10:0CoA) + FAD <=> FADH2 + Trans-Dec-2-enoyl-CoA  (cytosol)

33. Acyl-CoA dehydrogenase (octadecanoyl-CoA)
   FAD + Stearoyl-CoA (n-C18:0CoA) <=> FADH2 + Trans-Octadec-2-enoyl-CoA  (cytosol)

34. 3-cis-2-trans-enoyl-CoA isomerase, EC 5.3.3.8
   Octadecenoyl-CoA (n-C18:1CoA) <=> Trans-Octadec-2-enoyl-CoA  (cytosol)

35. 3-hydroxyacyl-CoA dehydratase (3-hydroxyoctadecanoyl-CoA), EC 4.2.1.134, 4.2.1.17
   (S)-3-Hydroxyoctadecanoyl-CoA <=> Trans-Octadec-2-enoyl-CoA + H2O  (cytosol)

36. 3-hydroxyacyl-CoA dehydrogenase (3-oxooctadecanoyl-CoA), peroxisomal, EC 1.1.1.35
   3oodcoa + H+ + NADH <=> NAD+ + (S)-3-Hydroxyoctadecanoyl-CoA  (cytosol)